A KEGG organism pathway
Organism: Myxococcus stipitatus (Prokaryotes > Bacteria > Myxococcota > Myxococcus)
The steps and any description are KEGG's general ones. This genome's genes are matched to them by orthology.
Only part of this genome's gene assignments is listed here. (part 1 of 4)

## Reaction sequence 1 (genes listed for only part of it)
1) Palmitoyl-CoA <=> trans-Hexadec-2-enoyl-CoA. Reaction R01279.
2) trans-Hexadec-2-enoyl-CoA <=> (S)-3-Hydroxyhexadecanoyl-CoA. (S)-3-Hydroxyhexadecanoyl-CoA <=> trans-Hexadec-2-enoyl-CoA + H2O (R04738, EC 4.2.1.17). Catalysed by 3-hydroxyacyl-CoA dehydrogenase / enoyl-CoA hydratase / 3-hydroxybutyryl-CoA epimerase: MYSTI_05936.
3) (S)-3-Hydroxyhexadecanoyl-CoA <=> 3-Oxopalmitoyl-CoA. (S)-3-Hydroxyhexadecanoyl-CoA + NAD+ <=> 3-Oxopalmitoyl-CoA + NADH + H+ (R04737, EC 1.1.1.35). Catalysed by 3-hydroxyacyl-CoA dehydrogenase / enoyl-CoA hydratase / 3-hydroxybutyryl-CoA epimerase: MYSTI_05936.
4) 3-Oxopalmitoyl-CoA <=> Tetradecanoyl-CoA + Acetyl-CoA. Reaction R03991.
5) Tetradecanoyl-CoA <=> trans-Tetradec-2-enoyl-CoA. Reaction R03990.
6) trans-Tetradec-2-enoyl-CoA <=> (S)-3-Hydroxytetradecanoyl-CoA. (S)-3-Hydroxytetradecanoyl-CoA <=> trans-Tetradec-2-enoyl-CoA + H2O (R04740, EC 4.2.1.17). Catalysed by 3-hydroxyacyl-CoA dehydrogenase / enoyl-CoA hydratase / 3-hydroxybutyryl-CoA epimerase: MYSTI_05936.
7) (S)-3-Hydroxytetradecanoyl-CoA <=> 3-Oxotetradecanoyl-CoA. (S)-3-Hydroxytetradecanoyl-CoA + NAD+ <=> 3-Oxotetradecanoyl-CoA + NADH (R04739, EC 1.1.1.35). Catalysed by 3-hydroxyacyl-CoA dehydrogenase / enoyl-CoA hydratase / 3-hydroxybutyryl-CoA epimerase: MYSTI_05936.
8) 3-Oxotetradecanoyl-CoA <=> Lauroyl-CoA + Acetyl-CoA. Reaction R03858.
9) Lauroyl-CoA <=> 2-trans-Dodecenoyl-CoA. Reaction R03857.
10) 2-trans-Dodecenoyl-CoA <=> (S)-3-Hydroxydodecanoyl-CoA. (S)-3-Hydroxydodecanoyl-CoA <=> 2-trans-Dodecenoyl-CoA + H2O (R04170, EC 4.2.1.17). Catalysed by 3-hydroxyacyl-CoA dehydrogenase / enoyl-CoA hydratase / 3-hydroxybutyryl-CoA epimerase: MYSTI_05936.
11) (S)-3-Hydroxydodecanoyl-CoA <=> 3-Oxododecanoyl-CoA. (S)-3-Hydroxydodecanoyl-CoA + NAD+ <=> 3-Oxododecanoyl-CoA + NADH + H+ (R04741, EC 1.1.1.35). Catalysed by 3-hydroxyacyl-CoA dehydrogenase / enoyl-CoA hydratase / 3-hydroxybutyryl-CoA epimerase: MYSTI_05936.
12) 3-Oxododecanoyl-CoA <=> Decanoyl-CoA + Acetyl-CoA. Reaction R04742.
13) Decanoyl-CoA <=> trans-Dec-2-enoyl-CoA. Reaction R04754.
14) trans-Dec-2-enoyl-CoA <=> (S)-Hydroxydecanoyl-CoA. (S)-Hydroxydecanoyl-CoA <=> trans-Dec-2-enoyl-CoA + H2O (R04744, EC 4.2.1.17). Catalysed by 3-hydroxyacyl-CoA dehydrogenase / enoyl-CoA hydratase / 3-hydroxybutyryl-CoA epimerase: MYSTI_05936.
15) (S)-Hydroxydecanoyl-CoA <=> 3-Oxodecanoyl-CoA. Reaction R04743.
16) 3-Oxodecanoyl-CoA <=> Octanoyl-CoA + Acetyl-CoA. Reaction R03778.
17) Octanoyl-CoA <=> trans-Oct-2-enoyl-CoA. Reaction R03777.
18) trans-Oct-2-enoyl-CoA <=> (S)-3-Hydroxyoctanoyl-CoA. (S)-3-Hydroxyoctanoyl-CoA <=> trans-Oct-2-enoyl-CoA + H2O (R04746, EC 4.2.1.17). Catalysed by 3-hydroxyacyl-CoA dehydrogenase / enoyl-CoA hydratase / 3-hydroxybutyryl-CoA epimerase: MYSTI_05936.
19) (S)-3-Hydroxyoctanoyl-CoA <=> 3-Oxooctanoyl-CoA. (S)-3-Hydroxyoctanoyl-CoA + NAD+ <=> 3-Oxooctanoyl-CoA + NADH + H+ (R04745, EC 1.1.1.35). Catalysed by 3-hydroxyacyl-CoA dehydrogenase / enoyl-CoA hydratase / 3-hydroxybutyryl-CoA epimerase: MYSTI_05936.
20) 3-Oxooctanoyl-CoA <=> Hexanoyl-CoA + Acetyl-CoA. Reaction R04747.
21) Hexanoyl-CoA <=> trans-Hex-2-enoyl-CoA. Hexanoyl-CoA + FAD <=> trans-Hex-2-enoyl-CoA + FADH2 (R04751, EC 1.3.8.1). Catalysed by butyryl-CoA dehydrogenase: MYSTI_04118.
22) trans-Hex-2-enoyl-CoA <=> (S)-Hydroxyhexanoyl-CoA. (S)-Hydroxyhexanoyl-CoA <=> trans-Hex-2-enoyl-CoA + H2O (R04749, EC 4.2.1.17). Catalysed by 3-hydroxyacyl-CoA dehydrogenase / enoyl-CoA hydratase / 3-hydroxybutyryl-CoA epimerase: MYSTI_05936.
23) (S)-Hydroxyhexanoyl-CoA <=> 3-Oxohexanoyl-CoA. (S)-Hydroxyhexanoyl-CoA + NAD+ <=> 3-Oxohexanoyl-CoA + NADH + H+ (R04748, EC 1.1.1.35). Catalysed by 3-hydroxyacyl-CoA dehydrogenase / enoyl-CoA hydratase / 3-hydroxybutyryl-CoA epimerase: MYSTI_05936.
24) 3-Oxohexanoyl-CoA <=> Butanoyl-CoA + Acetyl-CoA. Acetyl-CoA + Butanoyl-CoA <=> CoA + 3-Oxohexanoyl-CoA (R01177, EC 2.3.1.9). Catalysed by acetyl-CoA C-acetyltransferase: MYSTI_04126, MYSTI_04819, MYSTI_04977, MYSTI_06123.
25) Butanoyl-CoA <=> Crotonoyl-CoA. Butanoyl-CoA + FAD <=> FADH2 + Crotonoyl-CoA (R01175, EC 1.3.8.1). Catalysed by butyryl-CoA dehydrogenase: MYSTI_04118.
26) Crotonoyl-CoA <=> (S)-3-Hydroxybutanoyl-CoA. (S)-3-Hydroxybutanoyl-CoA <=> Crotonoyl-CoA + H2O (R03026, EC 4.2.1.17). Catalysed by 3-hydroxyacyl-CoA dehydrogenase / enoyl-CoA hydratase / 3-hydroxybutyryl-CoA epimerase: MYSTI_05936.
27) (S)-3-Hydroxybutanoyl-CoA <=> Acetoacetyl-CoA. (S)-3-Hydroxybutanoyl-CoA + NAD+ <=> Acetoacetyl-CoA + NADH + H+ (R01975, EC 1.1.1.35). Catalysed by 3-hydroxyacyl-CoA dehydrogenase / enoyl-CoA hydratase / 3-hydroxybutyryl-CoA epimerase: MYSTI_05936.
28) Acetoacetyl-CoA <=> Acetyl-CoA. 2 Acetyl-CoA <=> CoA + Acetoacetyl-CoA (R00238, EC 2.3.1.9). Catalysed by acetyl-CoA C-acetyltransferase: MYSTI_04126, MYSTI_04819, MYSTI_04977, MYSTI_06123.

## Reaction sequence 2
1) Acetyl-CoA + Oxaloacetate <=> Citrate. Citrate + CoA <=> Acetyl-CoA + H2O + Oxaloacetate (R00351, EC 2.3.3.1). Catalysed by citrate synthase: MYSTI_00437, MYSTI_04455.
2) Citrate <=> Isocitrate. Citrate <=> cis-Aconitate + H2O (R01325, EC 4.2.1.3). Catalysed by aconitate hydratase: MYSTI_01383. Then: Isocitrate <=> cis-Aconitate + H2O (R01900, EC 4.2.1.3). Catalysed by aconitate hydratase: MYSTI_01383. Alternatively: Citrate <=> Isocitrate (R01324, EC 4.2.1.3). Catalysed by aconitate hydratase: MYSTI_01383.
3) Isocitrate <=> 2-Oxoglutarate. Isocitrate + NADP+ <=> Oxalosuccinate + NADPH + H+ (R01899, EC 1.1.1.42). Catalysed by isocitrate dehydrogenase: MYSTI_04436. Then: Oxalosuccinate <=> 2-Oxoglutarate + CO2 (R00268, EC 1.1.1.42). Catalysed by isocitrate dehydrogenase: MYSTI_04436. Alternatively: Isocitrate + NADP+ <=> 2-Oxoglutarate + CO2 + NADPH + H+ (R00267, EC 1.1.1.42). Catalysed by isocitrate dehydrogenase: MYSTI_04436. Alternatively: Isocitrate + NAD+ <=> 2-Oxoglutarate + CO2 + NADH + H+ (R00709, EC 1.1.1.41). Catalysed by isocitrate dehydrogenase (NAD+): MYSTI_06958.
4) 2-Oxoglutarate + Enzyme N6-(lipoyl)lysine => [Dihydrolipoyllysine-residue succinyltransferase] S-succinyldihydrolipoyllysine. 2-Oxoglutarate + Thiamin diphosphate <=> 3-Carboxy-1-hydroxypropyl-ThPP + CO2 (R00621, EC 1.2.4.2). Catalysed by 2-oxoglutarate dehydrogenase E1 component: MYSTI_06662. Then: 3-Carboxy-1-hydroxypropyl-ThPP + Enzyme N6-(lipoyl)lysine <=> [Dihydrolipoyllysine-residue succinyltransferase] S-succinyldihydrolipoyllysine + Thiamin diphosphate (R03316, EC 1.2.4.2). Catalysed by 2-oxoglutarate dehydrogenase E1 component: MYSTI_06662. Alternatively: 2-Oxoglutarate + Enzyme N6-(lipoyl)lysine <=> [Dihydrolipoyllysine-residue succinyltransferase] S-succinyldihydrolipoyllysine + CO2 (R01700, EC 1.2.4.2). Catalysed by 2-oxoglutarate dehydrogenase E1 component: MYSTI_06662.
5) [Dihydrolipoyllysine-residue succinyltransferase] S-succinyldihydrolipoyllysine => Succinyl-CoA + Enzyme N6-(dihydrolipoyl)lysine. Succinyl-CoA + Enzyme N6-(dihydrolipoyl)lysine <=> CoA + [Dihydrolipoyllysine-residue succinyltransferase] S-succinyldihydrolipoyllysine (R02570, EC 2.3.1.61). Catalysed by 2-oxoglutarate dehydrogenase E2 component (dihydrolipoamide succinyltransferase): MYSTI_06663.
6) Enzyme N6-(dihydrolipoyl)lysine <=> Enzyme N6-(lipoyl)lysine. Enzyme N6-(dihydrolipoyl)lysine + NAD+ <=> Enzyme N6-(lipoyl)lysine + NADH + H+ (R07618, EC 1.8.1.4). Catalysed by dihydrolipoyl dehydrogenase: MYSTI_03731.
7) Succinyl-CoA <=> Succinate. ATP + Succinate + CoA <=> ADP + Orthophosphate + Succinyl-CoA (R00405, EC 6.2.1.5). Catalysed by succinyl-CoA synthetase alpha subunit: MYSTI_04431; succinyl-CoA synthetase beta subunit: MYSTI_04432.
8) Succinate <=> Fumarate. Quinone + Succinate <=> Hydroquinone + Fumarate (R02164, EC 1.3.5.1). Catalysed by succinate dehydrogenase flavoprotein subunit: MYSTI_04434; succinate dehydrogenase iron-sulfur subunit: MYSTI_04433; succinate dehydrogenase cytochrome b subunit: MYSTI_01114.
9) Fumarate <=> (S)-Malate. (S)-Malate <=> Fumarate + H2O (R01082, EC 4.2.1.2). Catalysed by fumarate hydratase, class I: MYSTI_03662; fumarate hydratase, class II: MYSTI_07035.
10) (S)-Malate <=> Oxaloacetate. (S)-Malate + NAD+ <=> Oxaloacetate + NADH + H+ (R00342, EC 1.1.1.37). Catalysed by malate dehydrogenase: MYSTI_04435.

## Reaction sequence 3
1) beta-D-Glucose 6-phosphate <=> D-Glucono-1,5-lactone 6-phosphate. beta-D-Glucose 6-phosphate + NADP+ <=> D-Glucono-1,5-lactone 6-phosphate + NADPH + H+ (R02736, EC 1.1.1.363, 1.1.1.49). Catalysed by glucose-6-phosphate 1-dehydrogenase: MYSTI_01001. Alternatively: beta-D-Glucose 6-phosphate + NAD+ <=> D-Glucono-1,5-lactone 6-phosphate + NADH + H+ (R10907, EC 1.1.1.363). Catalysed by glucose-6-phosphate 1-dehydrogenase: MYSTI_01001.
2) D-Glucono-1,5-lactone 6-phosphate <=> 6-Phospho-D-gluconate. D-Glucono-1,5-lactone 6-phosphate + H2O <=> 6-Phospho-D-gluconate (R02035, EC 3.1.1.31). Catalysed by 6-phosphogluconolactonase: MYSTI_01000.
3) 6-Phospho-D-gluconate <=> D-Ribulose 5-phosphate. 6-Phospho-D-gluconate + NADP+ <=> D-Ribulose 5-phosphate + CO2 + NADPH + H+ (R01528, EC 1.1.1.44). Catalysed by 6-phosphogluconate dehydrogenase: MYSTI_00999. Alternatively: 6-Phospho-D-gluconate + NAD+ <=> D-Ribulose 5-phosphate + CO2 + NADH + H+ (R10221, EC 1.1.1.343). Catalysed by 6-phosphogluconate dehydrogenase: MYSTI_00999.
4) D-Ribulose 5-phosphate <=> D-Xylulose 5-phosphate (R01529, EC 5.1.3.1). Catalysed by ribulose-phosphate 3-epimerase: MYSTI_06917.
5) From the product of step 3: D-Ribulose 5-phosphate <=> D-Ribose 5-phosphate. D-Ribose 5-phosphate <=> D-Ribulose 5-phosphate (R01056, EC 5.3.1.6). Catalysed by ribose 5-phosphate isomerase A: MYSTI_06062; ribose 5-phosphate isomerase B: MYSTI_05225.
6) D-Ribose 5-phosphate + D-Xylulose 5-phosphate <=> Sedoheptulose 7-phosphate + D-Glyceraldehyde 3-phosphate. Sedoheptulose 7-phosphate + D-Glyceraldehyde 3-phosphate <=> D-Ribose 5-phosphate + D-Xylulose 5-phosphate (R01641, EC 2.2.1.1). Catalysed by transketolase: MYSTI_01369, MYSTI_01370, MYSTI_06833, MYSTI_08015.
7) Sedoheptulose 7-phosphate + D-Glyceraldehyde 3-phosphate <=> D-Erythrose 4-phosphate + D-Fructose 6-phosphate (R08575, EC 2.2.1.2). Catalysed by transaldolase: MYSTI_06540, MYSTI_06832.
8) D-Erythrose 4-phosphate + D-Xylulose 5-phosphate <=> D-Fructose 6-phosphate + D-Glyceraldehyde 3-phosphate. D-Fructose 6-phosphate + D-Glyceraldehyde 3-phosphate <=> D-Erythrose 4-phosphate + D-Xylulose 5-phosphate (R01067, EC 2.2.1.1). Catalysed by transketolase: MYSTI_01369, MYSTI_01370, MYSTI_06833, MYSTI_08015.
9) D-Fructose 6-phosphate <=> alpha-D-Glucose 6-phosphate. alpha-D-Glucose 6-phosphate <=> D-Fructose 6-phosphate (R13199, EC 5.3.1.9). Catalysed by glucose-6-phosphate isomerase: MYSTI_07499.
10) alpha-D-Glucose 6-phosphate <=> beta-D-Glucose 6-phosphate (R02739, EC 5.3.1.9). Catalysed by glucose-6-phosphate isomerase: MYSTI_07499.

## Reaction sequence 4
1) ADP <=> dADP. dADP + Thioredoxin disulfide + H2O <=> Thioredoxin + ADP (R02017, EC 1.17.4.1). Catalysed by ribonucleoside-diphosphate reductase alpha chain: MYSTI_03397, MYSTI_05549; ribonucleoside-diphosphate reductase beta chain: MYSTI_05550.
2) dADP <=> dATP. ATP + dADP <=> ADP + dATP (R01137, EC 2.7.4.6). Catalysed by nucleoside-diphosphate kinase: MYSTI_04430.
3) New starting compound: GDP <=> dGDP. dGDP + Thioredoxin disulfide + H2O <=> GDP + Thioredoxin (R02019, EC 1.17.4.1). Catalysed by ribonucleoside-diphosphate reductase alpha chain: MYSTI_03397, MYSTI_05549; ribonucleoside-diphosphate reductase beta chain: MYSTI_05550.
4) dGDP <=> dGTP. ATP + dGDP <=> ADP + dGTP (R01857, EC 2.7.4.6). Catalysed by nucleoside-diphosphate kinase: MYSTI_04430.
5) New starting compound: CDP <=> dCDP. dCDP + Thioredoxin disulfide + H2O <=> Thioredoxin + CDP (R02024, EC 1.17.4.1). Catalysed by ribonucleoside-diphosphate reductase alpha chain: MYSTI_03397, MYSTI_05549; ribonucleoside-diphosphate reductase beta chain: MYSTI_05550.
6) dCDP <=> dCTP. ATP + dCDP <=> ADP + dCTP (R02326, EC 2.7.4.6). Catalysed by nucleoside-diphosphate kinase: MYSTI_04430.
7) New starting compound: UDP <=> dUDP. dUDP + Thioredoxin disulfide + H2O <=> Thioredoxin + UDP (R02018, EC 1.17.4.1). Catalysed by ribonucleoside-diphosphate reductase alpha chain: MYSTI_03397, MYSTI_05549; ribonucleoside-diphosphate reductase beta chain: MYSTI_05550.
8) dUDP <=> dUTP. ATP + dUDP <=> ADP + dUTP (R02331, EC 2.7.4.6). Catalysed by nucleoside-diphosphate kinase: MYSTI_04430.

## Reaction sequence 5 (genes listed for only part of it)
1) L-Aspartate <=> 4-Phospho-L-aspartate. ATP + L-Aspartate <=> ADP + 4-Phospho-L-aspartate (R00480, EC 2.7.2.4). Catalysed by aspartate kinase: MYSTI_04507, MYSTI_05360; bifunctional aspartokinase / homoserine dehydrogenase 1: MYSTI_01022, MYSTI_02625.
2) 4-Phospho-L-aspartate <=> L-Aspartate 4-semialdehyde. L-Aspartate 4-semialdehyde + Orthophosphate + NADP+ <=> 4-Phospho-L-aspartate + NADPH + H+ (R02291, EC 1.2.1.11). Catalysed by aspartate-semialdehyde dehydrogenase: MYSTI_02951, MYSTI_03512.
3) L-Aspartate 4-semialdehyde <=> L-Homoserine. L-Homoserine + NAD+ <=> L-Aspartate 4-semialdehyde + NADH + H+ (R01773, EC 1.1.1.3). Catalysed by bifunctional aspartokinase / homoserine dehydrogenase 1: MYSTI_01022, MYSTI_02625. Alternatively: L-Homoserine + NADP+ <=> L-Aspartate 4-semialdehyde + NADPH + H+ (R01775, EC 1.1.1.3). Catalysed by bifunctional aspartokinase / homoserine dehydrogenase 1: MYSTI_01022, MYSTI_02625.
4) L-Homoserine <=> O-Succinyl-L-homoserine. Succinyl-CoA + L-Homoserine <=> CoA + O-Succinyl-L-homoserine (R01777, EC 2.3.1.46). Catalysed by homoserine O-acetyltransferase/O-succinyltransferase: MYSTI_06517.
5) O-Succinyl-L-homoserine <=> L-Cystathionine. O-Succinyl-L-homoserine + L-Cysteine <=> L-Cystathionine + Succinate (R03260, EC 2.5.1.48). Catalysed by cystathionine gamma-synthase: MYSTI_01021, MYSTI_02247.
6) From the product of step 3: L-Homoserine <=> O-Phospho-L-homoserine. Reaction R01771.
7) O-Phospho-L-homoserine <=> L-Cystathionine. Reaction R13363.
8) L-Cystathionine <=> L-Homocysteine. L-Cystathionine + H2O <=> L-Homocysteine + Ammonia + Pyruvate (R01286, EC 4.4.1.13). Catalysed by cysteine-S-conjugate beta-lyase: MYSTI_01020.
9) L-Homocysteine <=> L-Methionine. 5-Methyltetrahydrofolate + L-Homocysteine <=> Tetrahydrofolate + L-Methionine (R00946, EC 2.1.1.13). Catalysed by 5-methyltetrahydrofolate--homocysteine methyltransferase: MYSTI_02259.

## Reaction sequence 6 (genes listed for only part of it)
1) alpha-D-Glucose <=> alpha-D-Glucose 6-phosphate. ATP + alpha-D-Glucose <=> ADP + alpha-D-Glucose 6-phosphate (R01786, EC 2.7.1.2). Catalysed by glucokinase: MYSTI_01086, MYSTI_07118.
2) alpha-D-Glucose 6-phosphate <=> D-Fructose 6-phosphate. Reaction R13199 (MYSTI_07499), as in step 9 of reaction sequence 3.
3) D-Fructose 6-phosphate <=> D-Fructose 1,6-bisphosphate. ATP + D-Fructose 6-phosphate <=> ADP + D-Fructose 1,6-bisphosphate (R00756, EC 2.7.1.11). Catalysed by 6-phosphofructokinase 2: MYSTI_02761; ATP-dependent phosphofructokinase / diphosphate-dependent phosphofructokinase: MYSTI_03908, MYSTI_07001.
4) D-Fructose 1,6-bisphosphate <=> Glycerone phosphate + D-Glyceraldehyde 3-phosphate (R01068, EC 4.1.2.13). Catalysed by fructose-bisphosphate aldolase, class II: MYSTI_00036.
5) Glycerone phosphate <=> D-Glyceraldehyde 3-phosphate. Reaction R01015.
6) D-Glyceraldehyde 3-phosphate <=> 3-Phospho-D-glyceroyl phosphate. Reaction R01061 or R01063.
7) 3-Phospho-D-glyceroyl phosphate <=> 3-Phospho-D-glycerate. Reaction R01512.
8) 3-Phospho-D-glycerate <=> 2-Phospho-D-glycerate. 2-Phospho-D-glycerate <=> 3-Phospho-D-glycerate (R01518, EC 5.4.2.11, 5.4.2.12). Catalysed by 2,3-bisphosphoglycerate-dependent phosphoglycerate mutase: MYSTI_06110; 2,3-bisphosphoglycerate-independent phosphoglycerate mutase: MYSTI_01255; 2,3-bisphosphoglycerate-dependent phosphoglycerate mutase: MYSTI_02963.
9) 2-Phospho-D-glycerate <=> Phosphoenolpyruvate. 2-Phospho-D-glycerate <=> Phosphoenolpyruvate + H2O (R00658, EC 4.2.1.11). Catalysed by enolase 1/2/3: MYSTI_04983.
10) Phosphoenolpyruvate <=> Pyruvate. ATP + Pyruvate <=> ADP + Phosphoenolpyruvate (R00200, EC 2.7.1.40). Catalysed by pyruvate kinase: MYSTI_04459, MYSTI_06919.

## Reaction sequence 7
1) D-Glucose 1-phosphate <=> ADP-glucose. ATP + D-Glucose 1-phosphate <=> Diphosphate + ADP-glucose (R00948, EC 2.7.7.27). Catalysed by glucose-1-phosphate adenylyltransferase: MYSTI_01651, MYSTI_07233.
2) ADP-glucose <=> Amylose. ADP-glucose + Amylose <=> ADP + Amylose (R02421, EC 2.4.1.21). Catalysed by starch synthase: MYSTI_01306.
3) Amylose <=> Starch (R02110, EC 2.4.1.18). Catalysed by 1,4-alpha-glucan branching enzyme: MYSTI_04257, MYSTI_05923, MYSTI_07089; 1,4-alpha-glucan branching enzyme: MYSTI_03454.
4) Starch <=> Maltodextrin. Starch + n H2O <=> (n+1) Maltodextrin (R11261, EC 3.2.1.68). Catalysed by isoamylase: MYSTI_01661, MYSTI_05942.
5) Maltodextrin <=> 1-alpha-D-[(1->4)-alpha-D-Glucosyl](n-1)-alpha-D-glucopyranoside (R01824, EC 5.4.99.15). Catalysed by (1->4)-alpha-D-glucan 1-alpha-D-glucosylmutase: MYSTI_01660.
6) 1-alpha-D-[(1->4)-alpha-D-Glucosyl](n-1)-alpha-D-glucopyranoside <=> alpha,alpha-Trehalose. 1-alpha-D-[(1->4)-alpha-D-Glucosyl](n-1)-alpha-D-glucopyranoside + H2O <=> alpha,alpha-Trehalose + Maltodextrin (R11256, EC 3.2.1.141). Catalysed by maltooligosyltrehalose trehalohydrolase: MYSTI_00534.

## Reaction sequence 8 (genes listed for only part of it)
1) D-Fructose 6-phosphate <=> D-Glucosamine 6-phosphate. L-Glutamine + D-Fructose 6-phosphate <=> L-Glutamate + D-Glucosamine 6-phosphate (R00768, EC 2.6.1.16). Catalysed by glutamine---fructose-6-phosphate transaminase (isomerizing): MYSTI_01404.
2) D-Glucosamine 6-phosphate <=> alpha-D-Glucosamine 1-phosphate. Reaction R02060.
3) alpha-D-Glucosamine 1-phosphate <=> N-Acetyl-alpha-D-glucosamine 1-phosphate. Acetyl-CoA + alpha-D-Glucosamine 1-phosphate <=> CoA + N-Acetyl-alpha-D-glucosamine 1-phosphate (R05332, EC 2.3.1.157). Catalysed by bifunctional UDP-N-acetylglucosamine pyrophosphorylase / glucosamine-1-phosphate N-acetyltransferase: MYSTI_01403.
4) N-Acetyl-alpha-D-glucosamine 1-phosphate <=> UDP-N-acetyl-alpha-D-glucosamine. UTP + N-Acetyl-alpha-D-glucosamine 1-phosphate <=> Diphosphate + UDP-N-acetyl-alpha-D-glucosamine (R00416, EC 2.7.7.23). Catalysed by bifunctional UDP-N-acetylglucosamine pyrophosphorylase / glucosamine-1-phosphate N-acetyltransferase: MYSTI_01403.
5) UDP-N-acetyl-alpha-D-glucosamine <=> UDP-N-acetyl-3-(1-carboxyvinyl)-D-glucosamine. Phosphoenolpyruvate + UDP-N-acetyl-alpha-D-glucosamine <=> UDP-N-acetyl-3-(1-carboxyvinyl)-D-glucosamine + Orthophosphate (R00660, EC 2.5.1.7). Catalysed by UDP-N-acetylglucosamine 1-carboxyvinyltransferase: MYSTI_05397.
6) UDP-N-acetyl-3-(1-carboxyvinyl)-D-glucosamine <=> UDP-N-acetylmuramate. UDP-N-acetylmuramate + NAD+ <=> UDP-N-acetyl-3-(1-carboxyvinyl)-D-glucosamine + NADH + H+ (R03191, EC 1.3.1.98). Catalysed by UDP-N-acetylmuramate dehydrogenase: MYSTI_06192. Alternatively: UDP-N-acetylmuramate + NADP+ <=> UDP-N-acetyl-3-(1-carboxyvinyl)-D-glucosamine + NADPH + H+ (R03192, EC 1.3.1.98). Catalysed by UDP-N-acetylmuramate dehydrogenase: MYSTI_06192.

## Reaction sequence 9
1) D-Glucose 1-phosphate <=> UDP-glucose. UTP + D-Glucose 1-phosphate <=> Diphosphate + UDP-glucose (R00289, EC 2.7.7.9). Catalysed by UTP--glucose-1-phosphate uridylyltransferase: MYSTI_01442.
2) UDP-glucose <=> Amylose. UDP-glucose + Amylose <=> UDP + Amylose (R00292, EC 2.4.1.11). Catalysed by glycogen synthase: MYSTI_04682, MYSTI_05750.
3) From the substrate of step 1: D-Glucose 1-phosphate <=> ADP-glucose. Reaction R00948 (MYSTI_01651, MYSTI_07233), as in step 1 of reaction sequence 7.
4) ADP-glucose <=> Amylose. Reaction R02421 (MYSTI_01306), as in step 2 of reaction sequence 7.
5) Amylose <=> Starch. Reaction R02110 (MYSTI_04257, MYSTI_05923, MYSTI_07089, MYSTI_03454), as in step 3 of reaction sequence 7.

## Reaction sequence 10 (genes listed for only part of it)
1) UDP <=> dUDP. Reaction R02018 (MYSTI_03397, MYSTI_05549, MYSTI_05550), as in step 7 of reaction sequence 4.
2) dUDP <=> dUTP. Reaction R02331 (MYSTI_04430), as in step 8 of reaction sequence 4.
3) dUTP <=> dUMP. dUTP + H2O <=> dUMP + Diphosphate (R02100, EC 3.6.1.23). Catalysed by dUTP diphosphatase: MYSTI_02371.
4) dUMP <=> dTMP. Reaction R02101 or R06613.
5) dTMP <=> dTDP. ATP + dTMP <=> ADP + dTDP (R02094, EC 2.7.4.9). Catalysed by dTMP kinase: MYSTI_02973.
6) dTDP <=> dTTP. ATP + dTDP <=> ADP + dTTP (R02093, EC 2.7.4.6). Catalysed by nucleoside-diphosphate kinase: MYSTI_04430.

## Reaction sequence 11
1) L-Methionine <=> S-Adenosyl-L-methionine. Orthophosphate + Diphosphate + S-Adenosyl-L-methionine <=> ATP + L-Methionine + H2O (R00177, EC 2.5.1.6). Catalysed by S-adenosylmethionine synthetase: MYSTI_07130.
2) S-Adenosyl-L-methionine <=> S-Adenosyl-L-homocysteine. S-Adenosyl-L-methionine + DNA cytosine <=> S-Adenosyl-L-homocysteine + 5-Methylcytosine in DNA (R04858, EC 2.1.1.37). Catalysed by DNA (cytosine-5)-methyltransferase 1: MYSTI_01971, MYSTI_04133, MYSTI_04338, MYSTI_05949.
3) S-Adenosyl-L-homocysteine <=> L-Homocysteine. S-Adenosyl-L-homocysteine + H2O <=> Adenosine + L-Homocysteine (R00192, EC 3.13.2.1). Catalysed by adenosylhomocysteinase: MYSTI_04974.
4) L-Serine + L-Homocysteine <=> L-Cystathionine. L-Serine + L-Homocysteine <=> L-Cystathionine + H2O (R01290, EC 4.2.1.22). Catalysed by cystathionine beta-synthase: MYSTI_02338.

## Reaction sequence 12 (genes listed for only part of it)
1) L-Valine <=> 3-Methyl-2-oxobutanoic acid. L-Valine + 2-Oxoglutarate <=> 3-Methyl-2-oxobutanoic acid + L-Glutamate (R01214, EC 2.6.1.42). Catalysed by branched-chain amino acid aminotransferase: MYSTI_03447.
2) 3-Methyl-2-oxobutanoic acid <=> 2-Dehydropantoate. 5,10-Methylenetetrahydrofolate + 3-Methyl-2-oxobutanoic acid + H2O <=> Tetrahydrofolate + 2-Dehydropantoate (R01226, EC 2.1.2.11). Catalysed by 3-methyl-2-oxobutanoate hydroxymethyltransferase: MYSTI_02350.
3) 2-Dehydropantoate <=> (R)-Pantoate. Reaction R02472.
4) New starting compound: L-Aspartate <=> beta-Alanine. L-Aspartate <=> beta-Alanine + CO2 (R00489, EC 4.1.1.11, 4.1.1.15). Catalysed by aspartate 1-decarboxylase: MYSTI_07428; glutamate decarboxylase: MYSTI_01773.
5) (R)-Pantoate + beta-Alanine <=> Pantothenate. ATP + (R)-Pantoate + beta-Alanine <=> AMP + Diphosphate + Pantothenate (R02473, EC 6.3.2.1). Catalysed by pantoate--beta-alanine ligase: MYSTI_02351.

## Reaction sequence 13
1) 3-Phospho-D-glycerate <=> 3-Phosphonooxypyruvate. 3-Phospho-D-glycerate + NAD+ <=> 3-Phosphonooxypyruvate + NADH + H+ (R01513, EC 1.1.1.95). Catalysed by D-3-phosphoglycerate dehydrogenase / 2-oxoglutarate reductase: MYSTI_06976.
2) 3-Phosphonooxypyruvate <=> O-Phospho-L-serine. O-Phospho-L-serine + 2-Oxoglutarate <=> 3-Phosphonooxypyruvate + L-Glutamate (R04173, EC 2.6.1.52). Catalysed by phosphoserine aminotransferase: MYSTI_05439.
3) O-Phospho-L-serine <=> L-Serine. O-Phospho-L-serine + H2O <=> L-Serine + Orthophosphate (R00582, EC 3.1.3.3). Catalysed by phosphoserine phosphatase: MYSTI_01131.

## Reaction sequence 14 (genes listed for only part of it)
1) Pimeloyl-[acyl-carrier protein] <=> 8-Amino-7-oxononanoate. Pimeloyl-[acyl-carrier protein] + L-Alanine <=> 8-Amino-7-oxononanoate + Acyl-carrier protein + CO2 (R10124, EC 2.3.1.47). Catalysed by 8-amino-7-oxononanoate synthase: MYSTI_01850, MYSTI_04189.
2) New starting compound: Pimeloyl-CoA <=> 8-Amino-7-oxononanoate. Pimeloyl-CoA + L-Alanine <=> 8-Amino-7-oxononanoate + CoA + CO2 (R03210, EC 2.3.1.47). Catalysed by 8-amino-7-oxononanoate synthase: MYSTI_01850, MYSTI_04189.
3) 8-Amino-7-oxononanoate <=> 7,8-Diaminononanoate. S-Adenosyl-L-methionine + 8-Amino-7-oxononanoate <=> S-Adenosyl-4-methylthio-2-oxobutanoate + 7,8-Diaminononanoate (R03231, EC 2.6.1.62). Catalysed by adenosylmethionine---8-amino-7-oxononanoate aminotransferase: MYSTI_00316.
4) 7,8-Diaminononanoate <=> Dethiobiotin. Reaction R03182.
5) Dethiobiotin <=> Biotin. Reaction R01078.

## Reaction sequence 15
1) L-Serine <=> O-Acetyl-L-serine. L-Serine + Acetyl-CoA <=> O-Acetyl-L-serine + CoA (R00586, EC 2.3.1.30). Catalysed by serine O-acetyltransferase: MYSTI_01697, MYSTI_04683, MYSTI_06393, MYSTI_08085.
2) O-Acetyl-L-serine + Hydrogen sulfide <=> L-Cysteine. O-Acetyl-L-serine + Hydrogen sulfide <=> L-Cysteine + Acetate (R00897, EC 2.5.1.47). Catalysed by cysteine synthase: MYSTI_01019, MYSTI_01045, MYSTI_01696, MYSTI_03778.

## Reaction sequence 16
1) L-Glutamate <=> gamma-L-Glutamyl-L-cysteine. ATP + L-Glutamate + L-Cysteine <=> ADP + Orthophosphate + gamma-L-Glutamyl-L-cysteine (R00894, EC 6.3.2.2). Catalysed by glutamate---cysteine ligase: MYSTI_06398.
2) gamma-L-Glutamyl-L-cysteine <=> Glutathione. ATP + gamma-L-Glutamyl-L-cysteine + Glycine <=> ADP + Orthophosphate + Glutathione (R00497, EC 6.3.2.3). Catalysed by glutathione synthase: MYSTI_00015.

## Reaction sequence 17 (genes listed for only part of it)
1) D-Glucose 1-phosphate <=> dTDP-glucose. Reaction R02328.
2) dTDP-glucose <=> dTDP-4-oxo-6-deoxy-D-glucose. dTDP-glucose <=> dTDP-4-oxo-6-deoxy-D-glucose + H2O (R06513, EC 4.2.1.46). Catalysed by dTDP-glucose 4,6-dehydratase: MYSTI_04467.
3) dTDP-4-oxo-6-deoxy-D-glucose <=> dTDP-4-dehydro-beta-L-rhamnose (R06514, EC 5.1.3.13). Catalysed by dTDP-4-dehydrorhamnose 3,5-epimerase: MYSTI_05064.
4) dTDP-4-dehydro-beta-L-rhamnose <=> dTDP-L-rhamnose. Reaction R02777.

## Reaction sequence 18 (genes listed for only part of it)
1) Octanoyl-[acp] <=> [Lipoyl-carrier protein E2]-N6-octanoyl-L-lysine. Reaction R12427.
2) [Lipoyl-carrier protein E2]-N6-octanoyl-L-lysine <=> Enzyme N6-(dihydrolipoyl)lysine. [Lipoyl-carrier protein E2]-N6-octanoyl-L-lysine + [Fe-S] cluster scaffold protein carrying a [4Fe-4S]2+ cluster + 2 S-Adenosyl-L-methionine + 2 Reduced [2Fe-2S] ferredoxin + 8 H+ <=> Enzyme N6-(dihydrolipoyl)lysine + [Fe-S] cluster scaffold protein + 2 Hydrogen sulfide + 4 Fe2+ + 2 L-Methionine + 2 5'-Deoxyadenosine + 2 Oxidized [2Fe-2S] ferredoxin (R12423, EC 2.8.1.8). Catalysed by lipoyl synthase: MYSTI_03732.
3) From the substrate of step 1: Octanoyl-[acp] <=> [Glycine cleavage system H]-N6-octanoyl-L-lysine. Reaction R12428.
4) [Glycine cleavage system H]-N6-octanoyl-L-lysine <=> Dihydrolipoylprotein. [Glycine cleavage system H]-N6-octanoyl-L-lysine + [Fe-S] cluster scaffold protein carrying a [4Fe-4S]2+ cluster + 2 S-Adenosyl-L-methionine + 2 Reduced [2Fe-2S] ferredoxin + 8 H+ <=> Dihydrolipoylprotein + [Fe-S] cluster scaffold protein + 2 Hydrogen sulfide + 4 Fe2+ + 2 L-Methionine + 2 5'-Deoxyadenosine + 2 Oxidized [2Fe-2S] ferredoxin (R12424, EC 2.8.1.8). Catalysed by lipoyl synthase: MYSTI_03732.

## Reaction sequence 19 (genes listed for only part of it)
1) Acetyl-CoA <=> Pyruvate. Reaction R01196 or R10866.
2) Pyruvate <=> Phosphoenolpyruvate. ATP + Pyruvate + H2O <=> AMP + Phosphoenolpyruvate + Orthophosphate (R00199, EC 2.7.9.2). Catalysed by pyruvate, water dikinase: MYSTI_04789.
3) Phosphoenolpyruvate <=> Oxaloacetate. Orthophosphate + Oxaloacetate <=> H2O + Phosphoenolpyruvate + CO2 (R00345, EC 4.1.1.31). Catalysed by phosphoenolpyruvate carboxylase: MYSTI_05026.
* Alternative to steps 2-3: Pyruvate <=> Oxaloacetate. ATP + Pyruvate + HCO3- <=> ADP + Orthophosphate + Oxaloacetate (R00344, EC 6.4.1.1). Catalysed by pyruvate carboxylase: MYSTI_04047.
4) Oxaloacetate <=> (S)-Malate. Reaction R00342 (MYSTI_04435), as in step 10 of reaction sequence 2.
5) (S)-Malate <=> Fumarate. Reaction R01082 (MYSTI_03662, MYSTI_07035), as in step 9 of reaction sequence 2.
6) Fumarate <=> Succinate. Reaction R02164 (MYSTI_04434, MYSTI_04433, MYSTI_01114), as in step 8 of reaction sequence 2.
7) Succinate <=> Succinyl-CoA. Reaction R00405 (MYSTI_04431, MYSTI_04432), as in step 7 of reaction sequence 2.
8) Succinyl-CoA <=> 2-Oxoglutarate. Reaction R01197.
9) 2-Oxoglutarate <=> Isocitrate. Reaction R00267 (MYSTI_04436), as in step 3 of reaction sequence 2.
10) Isocitrate <=> cis-Aconitate. Reaction R01900 (MYSTI_01383), as in step 2 of reaction sequence 2.
11) cis-Aconitate <=> Citrate. Reaction R01325 (MYSTI_01383), as in step 2 of reaction sequence 2.
12) Citrate <=> (3S)-Citryl-CoA. Reaction R01322.
13) (3S)-Citryl-CoA <=> Oxaloacetate + Acetyl-CoA. Reaction R00354.

## Reaction sequence 20 (genes listed for only part of it)
1) Chorismate <=> Isochorismate (R01717, EC 5.4.4.2). Catalysed by isochorismate synthase: MYSTI_04306; menaquinone-specific isochorismate synthase: MYSTI_04447.
2) Isochorismate <=> 2-Succinyl-5-enolpyruvyl-6-hydroxy-3-cyclohexene-1-carboxylate. Isochorismate + 2-Oxoglutarate <=> 2-Succinyl-5-enolpyruvyl-6-hydroxy-3-cyclohexene-1-carboxylate + CO2 (R08165, EC 2.2.1.9). Catalysed by 2-succinyl-5-enolpyruvyl-6-hydroxy-3-cyclohexene-1-carboxylate synthase: MYSTI_04446.
3) 2-Succinyl-5-enolpyruvyl-6-hydroxy-3-cyclohexene-1-carboxylate <=> (1R,6R)-6-Hydroxy-2-succinylcyclohexa-2,4-diene-1-carboxylate. 2-Succinyl-5-enolpyruvyl-6-hydroxy-3-cyclohexene-1-carboxylate <=> (1R,6R)-6-Hydroxy-2-succinylcyclohexa-2,4-diene-1-carboxylate + Pyruvate (R08166, EC 4.2.99.20). Catalysed by 2-succinyl-6-hydroxy-2,4-cyclohexadiene-1-carboxylate synthase: MYSTI_04445.
4) (1R,6R)-6-Hydroxy-2-succinylcyclohexa-2,4-diene-1-carboxylate <=> 2-Succinylbenzoate. 2-Succinylbenzoate + H2O <=> (1R,6R)-6-Hydroxy-2-succinylcyclohexa-2,4-diene-1-carboxylate (R04031, EC 4.2.1.113). Catalysed by o-succinylbenzoate synthase: MYSTI_04443.
5) 2-Succinylbenzoate <=> 2-Succinylbenzoyl-CoA. ATP + 2-Succinylbenzoate + CoA <=> AMP + Diphosphate + 2-Succinylbenzoyl-CoA (R04030, EC 6.2.1.26). Catalysed by o-succinylbenzoate---CoA ligase: MYSTI_04442.
6) 2-Succinylbenzoyl-CoA <=> 1,4-Dihydroxy-2-naphthoyl-CoA. 2-Succinylbenzoyl-CoA <=> 1,4-Dihydroxy-2-naphthoyl-CoA + H2O (R07263, EC 4.1.3.36). Catalysed by naphthoate synthase: MYSTI_03645.
7) 1,4-Dihydroxy-2-naphthoyl-CoA <=> 1,4-Dihydroxy-2-naphthoate. Reaction R07262.
8) 1,4-Dihydroxy-2-naphthoate + all-trans-Polyprenyl diphosphate <=> Demethylmenaquinol. all-trans-Polyprenyl diphosphate + 1,4-Dihydroxy-2-naphthoate <=> Demethylmenaquinol + Diphosphate + CO2 (R10757, EC 2.5.1.74). Catalysed by 1,4-dihydroxy-2-naphthoate polyprenyltransferase: MYSTI_04444.

The pathway described above: Metabolic pathways - Myxococcus stipitatus
KEGG pathway msd01100
Class: Pathway map
